Bile acid metabolism in Escherichia coli P0302293 10
Subsystem of AGORA2 Escherichia coli P0302293 10, a genome-scale metabolic model of Escherichia coli P0302293 10, version 2.01. It holds 3 reactions.

reaction | equation | compartment | EC | gene rule | PMID
7AHSDH: 7-alpha-hydroxysteroid dehydrogenase | Cholate + NAD+ <-> 3alpha,12alpha-Dihydroxy-7-oxo-5beta-cholanate + H+ + NADH | cytosol | - | - | -
7AHSDHepp: 7-alpha hydroxysteroid dehydrogenase, NAD+ dependent, cholate specific, periplasmatic | Cholate [periplasm] + NAD+ [cytosol] <-> 3alpha,12alpha-Dihydroxy-7-oxo-5beta-cholanate [periplasm] + H+ [cytosol] + NADH [cytosol] | several | - | - | -
CDCA7aHSDHepp: 7-alpha hydroxysteroid dehydrogenase, NAD+ dependent, chenodeoxycholate specific, periplasmatic | chenodeoxycholate [periplasm] + NAD+ [cytosol] <-> 7-Dehydrochenodeoxycholate [periplasm] + H+ [cytosol] + NADH [cytosol] | several | - | - | -